L-leucine degradation III in an organism or community that the file does not name
Subsystem of filtered-Reactions.tbl (DriesClose/Validation-PaRMMoSaHN), a genome-scale metabolic model of an organism or community that the file does not name. It holds 20 reactions and 6 genes.

reaction | equation | compartment | EC | gene rule | PMID
rxn00543_c0: Ethanol:NAD+ oxidoreductase | NAD + Ethanol <=> H+ + NADH + Acetaldehyde | cytosol | 1.1.1.1 | KDHFCO_12640 | -
rxn00763_c0: Glycerol:NAD+ oxidoreductase | NAD + Glycerol <=> H+ + NADH + D-Glyceraldehyde | cytosol | 1.1.1.1 | KDHFCO_01455 or KDHFCO_01865 or KDHFCO_06540 or KDHFCO_10675 or KDHFCO_12640 | -
rxn00806_c0: L-Leucine:2-oxoglutarate aminotransferase | 2-Oxoglutarate + L-Leucine <=> L-Glutamate + 4MOP | cytosol | 2.6.1.42 | KDHFCO_06155 | -
rxn00903_c0: L-Valine:2-oxoglutarate aminotransferase | 2-Oxoglutarate + L-Valine <=> L-Glutamate + 3-Methyl-2-oxobutanoate | cytosol | 2.6.1.42 | KDHFCO_06155 | -
rxn01575_c0: L-Isoleucine:2-oxoglutarate aminotransferase | 2-Oxoglutarate + L-Isoleucine <=> L-Glutamate + 3MOP | cytosol | 2.6.1.42 | KDHFCO_06155 | -
rxn01530_c0: Retinol:NAD+ oxidoreductase | NAD + Retinol <=> H+ + NADH + Retinal | cytosol | 1.1.1.1 | KDHFCO_12640 | -
rxn01710_c0: Propane-1,3-diol:NAD+ 1-oxidoreductase | H+ + NADH + Propanal <=> NAD + Optal | cytosol | 1.1.1.1 | KDHFCO_12640 | -
rxn01902_c0: Phenylethylalcohol:NAD+ oxidoreductase | NAD + 2-phenylethanol <=> H+ + NADH + alpha-Tolualdehyde | cytosol | 1.1.1.1 | KDHFCO_12640 | -
rxn02996_c0: 4-Hydroxyphenylethanol:NAD+ oxidoreductase | NAD + Tyrosol <=> H+ + NADH + 4-Hydroxyphenylacetaldehyde | cytosol | 1.1.1.1 | KDHFCO_12640 | -
rxn03282_c0: rxn03282 | NAD + 5beta-Cholestane-3alpha,7alpha,26-triol <=> H+ + NADH + 3alpha,7alpha-Dihydroxy-5beta-cholestan-26-al | cytosol | 1.1.1.1 | KDHFCO_12640 | -
rxn03333_c0: 3,4-Dihydroxyphenylethyleneglycol:NAD+ oxidoreductase | NAD + 3,4-Dihydroxyphenylethyleneglycol <=> H+ + NADH + 3,4-Dihydroxymandelaldehyde | cytosol | 1.1.1.1 | KDHFCO_12640 | -
rxn03955_c0: 3-Methylbutanol:NAD(P) oxidoreductase | NAD + Isoamyl alcohol <=> H+ + NADH + 3-Methylbutanal | cytosol | 1.1.1.1 | KDHFCO_12640 | -
rxn04726_c0: 1-hydroxymethylnaphthalene:NAD+ oxidoreductase | NAD + 1-Naphthalenemethanol <=> H+ + NADH + 1-Naphthaldehyde | cytosol | 1.1.1.1 | KDHFCO_12640 | -
rxn04736_c0: (2-naphthyl)methanol:NAD+ oxidoreductase | NAD + (2-Naphthyl)methanol <=> H+ + NADH + 2-Naphthaldehyde | cytosol | 1.1.1.1 | KDHFCO_12640 | -
rxn04908_c0: Trichloroethanol:NAD+ oxidoreductase | H+ + NADH + Chloral hydrate => H2O + NAD + Trichloroethanol | cytosol | 1.1.1.1 | KDHFCO_12640 | -
rxn11809_c0: alcophosphamide:NAD+ oxidoreductase | H+ + NADH + Aldophosphamide <=> NAD + Alcophosphamide | cytosol | 1.1.1.1 | KDHFCO_12640 | -
rxn11834_c0: 2-phenyl-1,3-propanediol monocarbamate:NAD+ oxidoreductase | NAD + 2-Phenyl-1,3-propanediol monocarbamate <=> H+ + NADH + 3-Carbamoyl-2-phenylpropionaldehyde | cytosol | 1.1.1.1 | KDHFCO_12640 | -
rxn11838_c0: 4-hydroxy-5-phenyltetrahydro-1,3-oxazin-2-one:NAD+ oxidoreductase | NAD + 4-Hydroxy-5-phenyltetrahydro-1,3-oxazin-2-one <=> H+ + NADH + 5-Phenyl-1,3-oxazinane-2,4-dione | cytosol | 1.1.1.1 | KDHFCO_12640 | -
rxn14054_c0: trans-3-Chloro-2-propene-1-ol:NAD+ oxidoreductase | NAD + trans-3-Chloro-2-propene-1-ol <=> H+ + NADH + 3-Chloroallyl aldehyde | cytosol | 1.1.1.1 | KDHFCO_12640 | -
rxn14089_c0: cis-3-Chloro-2-propene-1-ol:NAD+ oxidoreductase | NAD + cis-3-Chloro-2-propene-1-ol <=> H+ + NADH + cis-3-Chloroallyl aldehyde | cytosol | 1.1.1.1 | KDHFCO_12640 | -

Genes: KDHFCO_12640, KDHFCO_01455, KDHFCO_01865, KDHFCO_06540, KDHFCO_10675, KDHFCO_06155